Oxidative Phosphorylation in Alloprevotella rava F0323
Subsystem of EMBL GEMs Alloprevotella rava F0323, a genome-scale metabolic model of Alloprevotella rava F0323. It holds 8 reactions and 8 genes.
The model file names no subsystems; reactions are grouped by the subsystem or pathway that their identifiers have in BiGG, VMH, KEGG or MetaCyc, so a group may be only a fragment of its pathway.

1. Calcium transport via ABC system, EC 3.6.3.8
   ATP [cytosol] + H2O [cytosol] + Calcium [extracellular space] -> ADP [cytosol] + Calcium [cytosol] + H+ [cytosol] + Phosphate [cytosol]
   Genes: WP_009348365.1

2. Cytochrome oxidase bd (ubiquinol-8: 2 protons)
   2 H+ [cytosol] + 0.5 O2 [cytosol] + Ubiquinol-8 [cytosol] -> H2O [cytosol] + Ubiquinone-8 [cytosol] + 2 H+ [extracellular space]
   Genes: WP_009347667.1 and WP_040597870.1

3. Cytochrome oxidase bd (ubiquinol-8: 2 protons) (periplasm)
   2 H+ [cytosol] + 0.5 O2 [cytosol] + Ubiquinol-8 [cytosol] -> H2O [cytosol] + Ubiquinone-8 [cytosol] + 2 H+ [periplasm]
   Genes: WP_009347667.1 and WP_040597870.1

4. NADH dehydrogenase (ubiquinone-8 )
   H+ + Nicotinamide adenine dinucleotide - reduced + Ubiquinone-8 -> Nicotinamide adenine dinucleotide + Ubiquinol-8  (cytosol)
   Genes: WP_009348519.1 or WP_040597603.1

5. NADH dehydrogenase (demethylmenaquinone-8 & 0 protons)
   2-Demethylmenaquinone 8 + H+ + Nicotinamide adenine dinucleotide - reduced -> 2-Demethylmenaquinol 8 + Nicotinamide adenine dinucleotide  (cytosol)
   Genes: WP_009348519.1

6. Thioredoxin reductase (NADPH), EC 1.8.1.9
   H+ + Nicotinamide adenine dinucleotide phosphate - reduced + Oxidized thioredoxin -> Nicotinamide adenine dinucleotide phosphate + Reduced thioredoxin  (cytosol)
   Genes: WP_009346527.1 or WP_009346874.1 or (WP_009346527.1 and WP_009346874.1) or (WP_009346527.1 and WP_009348242.1)

7. Cytochrome oxidase bd (menaquinol-8: 2 protons) (periplasm)
   2 H+ [cytosol] + Menaquinol 8 [cytosol] + 0.5 O2 [cytosol] -> H2O [cytosol] + Menaquinone 8 [cytosol] + 2 H+ [periplasm]
   Genes: WP_009347667.1 and WP_040597870.1

8. NADH dehydrogenase (menaquinone-8 & 0 protons)
   H+ + Menaquinone 8 + Nicotinamide adenine dinucleotide - reduced -> Menaquinol 8 + Nicotinamide adenine dinucleotide  (cytosol)
   Genes: WP_009348519.1